SRR9205684.asm1 (Gibbons-Lab/2021_microbiome_course_data): genome-scale metabolic model of an organism or community that the file does not name
File SRR9205684.asm1.xml.gz in the GitHub repository Gibbons-Lab/2021_microbiome_course_data.
Description: This model was built with CarveMe version 1.5.1

The model has 2588 reactions, 1586 metabolites and 735 genes. Metabolites by compartment: cytosol 1058, periplasm 266, extracellular space 262.
The model file names no subsystems; reactions are grouped by the subsystem or pathway that their identifiers have in BiGG, VMH, KEGG or MetaCyc, so a group may be only a fragment of its pathway.

Subsystems (reactions, genes):
- Exchange and demand reactions: 257, 0
- Transport, Inner Membrane: 199, 76
- Transport: 156, 78
- Alternate Carbon Metabolism: 134, 109
- Cofactor and Prosthetic Group Biosynthesis: 123, 102
- Nucleotide Salvage Pathway: 118, 60
- Glycerophospholipid metabolism: 99, 11
- PHAs Metabolism: 95, 3
- Transport, Outer Membrane Porin: 88, 7
- Fatty Acid Metabolism: 56, 11
- Amino Acid Metabolism: 52, 23
- Inorganic Ion Transport and Metabolism: 52, 45
- Nucleotide Metabolism: 46, 17
- Cell Envelope Biosynthesis: 45, 30
- Reactions with no subsystem: 44, 31
- Transport, Outer Membrane: 41, 9
- Transport, extracellular: 37, 25
- Membrane Lipid Metabolism: 37, 12
- Murein Recycling: 31, 18
- Methionine Metabolism: 31, 20
- Arginine and proline metabolism: 30, 19
- Glycolysis / Gluconeogenesis: 29, 43
- Purine and Pyrimidine Biosynthesis: 28, 29
- Oxidative Phosphorylation: 26, 38
- Cofactor and Prosthetic Group Metabolism: 23, 26
- Valine, leucine, and isoleucine metabolism: 22, 20
- Tyrosine, Tryptophan, and Phenylalanine Metabolism: 21, 27
- Pyrimidine metabolism: 20, 8
- Butanoate metabolism: 18, 18
- Folate Metabolism: 18, 19
- Histidine metabolism: 18, 19
- Cysteine Metabolism: 17, 26
- Amino acids and related molecules: 17, 11
- Pyruvate metabolism: 16, 24
- Murein Biosynthesis: 16, 10
- Threonine and Lysine Metabolism: 16, 20
- Citric Acid Cycle: 15, 17
- Pentose phosphate pathway: 15, 19
- Nitrogen metabolism: 14, 11
- Glycine and Serine Metabolism: 14, 17
- Transport, solvent extrusion: 14, 6
- Purine metabolism: 12, 7
- Xenobiotic tolerance: 11, 4
- ATP-driven transport: 10, 6
- Alanine and Aspartate Metabolism: 9, 15
- Carbohydrates and related molecules: 9, 7
- Valine, leucine and isoleucine degradation: 9, 9
- Fructose and mannose metabolism: 8, 8
- Nucleotides: 8, 7
- Iron uptake and metabolism: 8, 4
- Polyprenyl Metabolism: 8, 4
- Glutamate metabolism: 8, 17
- Metabolite Repair: 8, 2
- Central Metabolism: 7, 9
- Alternate Carbon, Levulinate Metabolism: 7, 2
- Lysine metabolism: 7, 2
- Glycine, serine and threonine metabolism: 7, 8
- Folate biosynthesis: 7, 5
- Fatty acid activation: 7, 7
- Nucleotides and nucleic acids: 6, 3
- Transport, ABC system: 6, 6
- Carbohydrate Metabolism: 6, 3
- Lysine biosynthesis: 6, 4
- Secondary transporters: 6, 7
- Selenoamino acid metabolism: 6, 6
- Energy Production and Conversion: 6, 5
- Transport of unknown mechanism: 6, 1
- Methylglyoxal Metabolism: 6, 14
- Alternate Carbon and Nitrogen source, Amines and Polyamines Metabolism: 6, 1
- Starch and sucrose metabolism: 6, 6
- Galactose metabolism: 6, 4
- Aromatic Compounds Degradation, B Ketoadipate pathway: 5, 0
- 4 hydroxyphenylacetate catabolism: 5, 1
- Propanoate metabolism: 5, 3
- Redox Metabolism: 5, 5
- Sulfur metabolism: 5, 3
- Vitamins and Cofactor Biosynthesis: 5, 3
- NAD Metabolism: 5, 4
- Alginate biosynthesis: 4, 2
- Heavy Metal Tolerance: 4, 2
- Membrane bioenergetics: 4, 5
- Glyoxylate and dicarboxylate metabolism: 4, 5
- Glyoxylate Metabolism: 4, 2
- Sterol Biosynthesis: 4, 1
- Fatty acid synthesis: 4, 7
- TCA cycle: 4, 9
- Xylan Metabolism: 4, 2
- Anaplerotic Reactions: 4, 4
- Amino acid metabolism: Valine, Leucine and Isoleucine biosynthesis: 3, 2
- Fatty Acid Degradation: 3, 8
- Riboflavin metabolism: 3, 4
- Thiamine metabolism: 3, 2
- Lipid Metabolism: 3, 3
- Other Amino Acid Metabolism: 3, 3
- Nicotinate and nicotinamide metabolism: 3, 2
- Aromatic Compound degradation: 3, 3
- One carbon pool by folate: 3, 4
- Pyrimidine catabolism: 3, 3
- Oxidoreduction of electron transfer metabolites: 3, 4
- Terpenoid backbone biosynthesis: 3, 3
- Stickland Reaction: 3, 2
- Mannan Metabolism: 3, 1
- Inositol phosphate metabolism: 3, 2
- Vitamin B6 metabolism: 3, 2
- Pantothenate and CoA biosynthesis: 2, 2
- Ubiquinone and other terpenoid-quinone biosynthesis: 2, 2
- Benzoate degradation: 2, 1
- Lipids: 2, 7
- aminophosphonate metabolism: 2, 3
- Phosphonate and phosphinate metabolism: 2, 2
- Coenzymes and prosthetic groups: 2, 2
- Purine metabolism (De novo): 2, 2
- Glycerolipid metabolism: 2, 5
- beta-Alanine metabolism: 2, 2
- Pentose and glucuronate interconversions: 2, 3
- ROS Detoxification: 2, 2
- Aromatic Compounds Degradation, Phenylacetyl CoA Catabolom: 2, 1
- Photosynthesis: 2, 2
- Glucan Metabolism: 2, 2
- Nitrite metabolism: 2, 2
- Tyrosine metabolism: 2, 1
- Channel-type facilitator: 2, 3
- Respiratory chain: 2, 8
- Cell Wall/Membrane/Envelope Metabolism: 2, 2
- Biomass and maintenance functions: 2, 2
- Gluconeogenesis: 2, 1
- Inorganic polyphosphates metabolism: 2, 1
- Aminosugar metabolism: 2, 8
- 1 2 Propanediol Catabolism: 1, 0
- Alternate Carbon: 1, 1
- PHB byosynthesis: 1, 1
- Alternate Carbon, Butanediol Metabolism: 1, 1
- Amino acid metabolism: Cysteine and Methionine metabolism: 1, 1
- IMP Biosynthesis: 1, 2
- Ubiquinone Biosynthesis: 1, 1
- Phenylalanine, tyrosine and tryptophan biosynthesis: 1, 2
- Alanine, aspartate and glutamate metabolism: 1, 1
- Cell Envelope Biosynthesis, Cellulose Metabolism: 1, 1
- Alternate Carbon and Nitrogen source, Nucleotide Metabolism: 1, 0
- Other function: 1, 1
- Alternate Carbon and Nitrogen source, D Amino acids Metabolism: 1, 0
- Pyrimidine Biosynthesis: 1, 1
- Alternate Carbon, Ascorbate and Aldarate Metabolism: 1, 1
- Methionine Salvage: 1, 0
- Energy Metabolism: 1, 2
- Methane metabolism: 1, 2
- Phosphate and sulfur: 1, 0
- Cholesterol metabolism: 1, 3
- Putative Transporters: 1, 1
- Photorespiration/Glyoxylate Degredation: 1, 1
- Calvin cycle/Pentose phosphate pathway: 1, 1
- Glutathione metabolism: 1, 2
- Hydrogen production: 1, 3
- Teichoic acid biosynthesis: 1, 1
- Sulfite metabolism: 1, 0
- Citrate cycle (TCA cycle): 1, 1
- Fatty acid elongation: 1, 6
- L-alpha-aminoadipic acid (L-AAA) biosynthesis: 1, 0
- Laminarine Metabolism: 1, 2
- Membrane Metabolism: 1, 2
- Cofactor and Prosthetic Group Biosynthesis, Terpenoid backbone biosynthesis: 1, 1
- Cofactor biosynthesis: Folate biosynthesis: 1, 2
- Other: 1, 0
- NO3 transport: 1, 0
- Aromatic Acid Breakdown: 1, 1
- Phenylalanine metabolism: 1, 0
- CoA Biosynthesis: 1, 1
- Translation: 1, 2
- Pyridoxine Metabolism: 1, 1
- Raffinose Metabolism: 1, 1
- Alternate Carbon source: 1, 1
- Glycogen and sucrose metabolism: 1, 1
- FUM transport: 1, 1
- Thiamin Biosynthesis: 1, 1
- Tryptophan metabolism: 1, 3

Biomass reaction Biomass reaction: 0.000223 10-Formyltetrahydrofolate + 0.513689 L-Alanine + 0.000223 S-Adenosyl-L-methionine + 0.295792 L-Arginine + 0.241055 L-Asparagine + 0.241055 L-Aspartate + 54.1248 ATP + 0.005205 Calcium + 0.005205 Chloride + 0.000576 Coenzyme A + 0.0001 Co2+ + 0.133508 CTP + 0.000709 Copper + 0.09158 L-Cysteine + 0.026166 DATP + 0.027017 DCTP + 0.027017 DGTP + 0.026166 DTTP + 0.000223 Flavin adenine dinucleotide oxidized + 0.006715 Fe2+ + 0.007808 Iron (Fe3+) + 0.26316 L-Glutamine + 0.26316 L-Glutamate + 0.612638 Glycine + 0.215096 GTP + 48.6015 H2O + 0.094738 L-Histidine + 0.290529 L-Isoleucine + 0.195193 Potassium + 0.450531 L-Leucine + 0.343161 L-Lysine + 0.153686 L-Methionine + 0.008675 Magnesium + 0.000223 5,10-Methylenetetrahydrofolate + 0.000691 Manganese + 0.0001 Menaquinol 8 + 0.001831 Nicotinamide adenine dinucleotide + 0.000447 Nicotinamide adenine dinucleotide phosphate + 0.185265 L-Phenylalanine + 0.221055 L-Proline + 0.000223 Pyridoxal 5'-phosphate + 0.000223 Riboflavin C17H20N4O6 + 0.215792 L-Serine + 0.004338 Sulfate + 0.000223 5,6,7,8-Tetrahydrofolate + 0.000223 Thiamine diphosphate + 0.253687 L-Threonine + 0.056843 L-Tryptophan + 0.137896 L-Tyrosine + 0.1 Undecaprenyl-diphospho-N-acetylmuramoyl-(N-acetylglucosamine)-L-ala-D-glu-meso-2,6-diaminopimeloyl-D-ala-D-ala + 0.144104 UTP + 0.423162 L-Valine + 0.000341 Zinc => 53.95 ADP + 53.95 H+ + 53.9457 Phosphate + 0.773903 Diphosphate